DNA replication - Pantoea ananatis AJ13355
KEGG pathway paj03030
Organism: Pantoea ananatis AJ13355 (Prokaryotes > Bacteria > Enterobacteria > Pantoea)
Derived from the reference map by orthology, which does not show that the pathway is active here.
Class: Genetic Information Processing > Replication and repair

Genes
* ligA (PAJ_2044): DNA ligase LigA [K01972; EC 6.5.1.2]
* yicF (PAJ_3138): DNA ligase YicF [K01972; EC 6.5.1.2]
* dnaB (PAJ_3424): replicative DNA helicase [K02314; EC 5.6.2.3]
* dnaG (PAJ_2634): DNA primase [K02316; EC 2.7.7.101]
* polA (PAJ_3158): DNA polymerase I PolA [K02335; EC 2.7.7.7]
* dnaE (PAJ_0154): DNA polymerase III alpha subunit DnaE [K02337; EC 2.7.7.7]
* dnaN (PAJ_3250): DNA polymerase III beta subunit DnaN [K02338; EC 2.7.7.7]
* holC (PAJ_3643): DNA polymerase III chi subunit HolC [K02339; EC 2.7.7.7]
* holA (PAJ_0449): DNA polymerase III delta subunit HolA [K02340; EC 2.7.7.7]
* holB (PAJ_0835): DNA polymerase III delta' subunit HolB [K02341; EC 2.7.7.7]
* dnaQ (PAJ_0176): DNA polymerase III epsilon subunit DnaQ [K02342; EC 2.7.7.7]
* dnaX (PAJ_0354): DNA polymerase III tau subunit DnaX [K02343; EC 2.7.7.7]
* holD (PAJ_3750): DNA polymerase III psi subunit HolD [K02344; EC 2.7.7.7]
* holE (PAJ_1499): DNA polymerase III theta subunit HolE [K02345; EC 2.7.7.7]
* ssb (PAJ_3432): single-strand binding protein Ssb [K03111]
* rnhA (PAJ_0175): ribonuclease HI [K03469; EC 3.1.26.4]
* rnhB (PAJ_0153): ribonuclease HII [K03470; EC 3.1.26.4]
